# Fatty acid metabolism - Algoriphagus halophilus
KEGG pathway ahap01212
Organism: Algoriphagus halophilus (Prokaryotes > Bacteria > Bacteroidota > Algoriphagus)
Genes are placed on KEGG's reference pathway by orthology. The organism may not use every step.
Only part of this genome's gene assignments is listed here.
Class: Pathway map

Fatty acid biosynthesis, elongation (module M00083, complete in this genome)
Step 1: Acetyl-[acyl-carrier protein] + Malonyl-[acyl-carrier protein] => Acetoacetyl-[acp]. Acetyl-[acyl-carrier protein] + Malonyl-[acyl-carrier protein] <=> Acetoacetyl-[acp] + CO2 + Acyl-carrier protein (R04355, EC 2.3.1.179). Catalysed by 3-oxoacyl-[acyl-carrier-protein] synthase II: fabF (V8V91_25285).
Step 2: Acetoacetyl-[acp] => (3R)-3-Hydroxybutanoyl-[acyl-carrier protein]. (3R)-3-Hydroxybutanoyl-[acyl-carrier protein] + NADP+ <=> Acetoacetyl-[acp] + NADPH + H+ (R04533, EC 1.1.1.100). Catalysed by 3-oxoacyl-[acyl-carrier protein] reductase: fabG (V8V91_20610).
Step 3: (3R)-3-Hydroxybutanoyl-[acyl-carrier protein] => But-2-enoyl-[acyl-carrier protein]. Reaction R04428.
Step 4: But-2-enoyl-[acyl-carrier protein] => Butyryl-[acp]. Reaction R04429 or R04430.
Step 5: Butyryl-[acp] + Malonyl-[acyl-carrier protein] => 3-Oxohexanoyl-[acp]. Butyryl-[acp] + Malonyl-[acyl-carrier protein] <=> 3-Oxohexanoyl-[acp] + CO2 + Acyl-carrier protein (R04952, EC 2.3.1.179). Catalysed by 3-oxoacyl-[acyl-carrier-protein] synthase II: fabF.
Step 6: 3-Oxohexanoyl-[acp] => (3R)-3-Hydroxyhexanoyl-[acyl-carrier protein]. (3R)-3-Hydroxyhexanoyl-[acyl-carrier protein] + NADP+ <=> 3-Oxohexanoyl-[acp] + NADPH + H+ (R04953, EC 1.1.1.100). Catalysed by 3-oxoacyl-[acyl-carrier protein] reductase: fabG.
Step 7: (3R)-3-Hydroxyhexanoyl-[acyl-carrier protein] => trans-Hex-2-enoyl-[acp]. Reaction R04954.
Step 8: trans-Hex-2-enoyl-[acp] => Hexanoyl-[acp]. Reaction R04955 or R04956.
Step 9: Hexanoyl-[acp] + Malonyl-[acyl-carrier protein] => 3-Oxooctanoyl-[acp]. Hexanoyl-[acp] + Malonyl-[acyl-carrier protein] <=> 3-Oxooctanoyl-[acp] + CO2 + Acyl-carrier protein (R04957, EC 2.3.1.179). Catalysed by 3-oxoacyl-[acyl-carrier-protein] synthase II: fabF.
Step 10: 3-Oxooctanoyl-[acp] => (3R)-3-Hydroxyoctanoyl-[acyl-carrier protein]. (3R)-3-Hydroxyoctanoyl-[acyl-carrier protein] + NADP+ <=> 3-Oxooctanoyl-[acp] + NADPH + H+ (R04536, EC 1.1.1.100). Catalysed by 3-oxoacyl-[acyl-carrier protein] reductase: fabG.
Step 11: (3R)-3-Hydroxyoctanoyl-[acyl-carrier protein] => trans-Oct-2-enoyl-[acp]. Reaction R04537.
Step 12: trans-Oct-2-enoyl-[acp] => Octanoyl-[acp]. Reaction R04958 or R04959.
Step 13: Octanoyl-[acp] + Malonyl-[acyl-carrier protein] => 3-Oxodecanoyl-[acp]. Octanoyl-[acp] + Malonyl-[acyl-carrier protein] <=> 3-Oxodecanoyl-[acp] + CO2 + Acyl-carrier protein (R04960, EC 2.3.1.179). Catalysed by 3-oxoacyl-[acyl-carrier-protein] synthase II: fabF.
Step 14: 3-Oxodecanoyl-[acp] => (3R)-3-Hydroxydecanoyl-[acyl-carrier protein]. (3R)-3-Hydroxydecanoyl-[acyl-carrier protein] + NADP+ <=> 3-Oxodecanoyl-[acp] + NADPH (R04534, EC 1.1.1.100). Catalysed by 3-oxoacyl-[acyl-carrier protein] reductase: fabG.
Step 15: (3R)-3-Hydroxydecanoyl-[acyl-carrier protein] => trans-Dec-2-enoyl-[acp]. Reaction R04535.
Step 16: trans-Dec-2-enoyl-[acp] => Decanoyl-[acp]. Reaction R04961 or R04962.
Step 17: Decanoyl-[acp] + Malonyl-[acyl-carrier protein] => 3-Oxododecanoyl-[acp]. Decanoyl-[acp] + Malonyl-[acyl-carrier protein] <=> 3-Oxododecanoyl-[acp] + CO2 + Acyl-carrier protein (R04963, EC 2.3.1.179). Catalysed by 3-oxoacyl-[acyl-carrier-protein] synthase II: fabF.
Step 18: 3-Oxododecanoyl-[acp] => (3R)-3-Hydroxydodecanoyl-[acyl-carrier protein]. (3R)-3-Hydroxydodecanoyl-[acyl-carrier protein] + NADP+ <=> 3-Oxododecanoyl-[acp] + NADPH + H+ (R04964, EC 1.1.1.100). Catalysed by 3-oxoacyl-[acyl-carrier protein] reductase: fabG.
Step 19: (3R)-3-Hydroxydodecanoyl-[acyl-carrier protein] => trans-Dodec-2-enoyl-[acp]. Reaction R04965.
Step 20: trans-Dodec-2-enoyl-[acp] => Dodecanoyl-[acyl-carrier protein]. Reaction R04724 or R04725.
Step 21: Dodecanoyl-[acyl-carrier protein] + Malonyl-[acyl-carrier protein] => 3-Oxotetradecanoyl-[acp]. Dodecanoyl-[acyl-carrier protein] + Malonyl-[acyl-carrier protein] <=> 3-Oxotetradecanoyl-[acp] + CO2 + Acyl-carrier protein (R04726, EC 2.3.1.179). Catalysed by 3-oxoacyl-[acyl-carrier-protein] synthase II: fabF.
Step 22: 3-Oxotetradecanoyl-[acp] => (3R)-3-Hydroxytetradecanoyl-[acyl-carrier protein]. (3R)-3-Hydroxytetradecanoyl-[acyl-carrier protein] + NADP+ <=> 3-Oxotetradecanoyl-[acp] + NADPH + H+ (R04566, EC 1.1.1.100). Catalysed by 3-oxoacyl-[acyl-carrier protein] reductase: fabG.
Step 23: (3R)-3-Hydroxytetradecanoyl-[acyl-carrier protein] => trans-Tetradec-2-enoyl-[acp]. Reaction R04568.
Step 24: trans-Tetradec-2-enoyl-[acp] => Tetradecanoyl-[acp]. Reaction R04966 or R04967.
Step 25: Tetradecanoyl-[acp] + Malonyl-[acyl-carrier protein] => 3-Oxohexadecanoyl-[acp]. Tetradecanoyl-[acp] + Malonyl-[acyl-carrier protein] <=> 3-Oxohexadecanoyl-[acp] + CO2 + Acyl-carrier protein (R04968, EC 2.3.1.179). Catalysed by 3-oxoacyl-[acyl-carrier-protein] synthase II: fabF.
Step 26: 3-Oxohexadecanoyl-[acp] => (3R)-3-Hydroxypalmitoyl-[acyl-carrier protein]. (3R)-3-Hydroxypalmitoyl-[acyl-carrier protein] + NADP+ <=> 3-Oxohexadecanoyl-[acp] + NADPH + H+ (R04543, EC 1.1.1.100). Catalysed by 3-oxoacyl-[acyl-carrier protein] reductase: fabG.
Step 27: (3R)-3-Hydroxypalmitoyl-[acyl-carrier protein] => trans-Hexadec-2-enoyl-[acp]. Reaction R04544.
Step 28: trans-Hexadec-2-enoyl-[acp] => Hexadecanoyl-[acp]. Reaction R04969 or R04970.

Further reactions
  3-Oxopalmitoyl-CoA <=> Tetradecanoyl-CoA + Acetyl-CoA. Tetradecanoyl-CoA + Acetyl-CoA <=> CoA + 3-Oxopalmitoyl-CoA (R03991, EC 2.3.1.16). Catalysed by acetyl-CoA acyltransferase: V8V91_16270.
  3-Oxotetradecanoyl-CoA <=> Lauroyl-CoA + Acetyl-CoA. Lauroyl-CoA + Acetyl-CoA <=> CoA + 3-Oxotetradecanoyl-CoA (R03858, EC 2.3.1.16). Catalysed by acetyl-CoA acyltransferase: V8V91_16270.
  3-Oxododecanoyl-CoA <=> Decanoyl-CoA + Acetyl-CoA. Decanoyl-CoA + Acetyl-CoA <=> CoA + 3-Oxododecanoyl-CoA (R04742, EC 2.3.1.16). Catalysed by acetyl-CoA acyltransferase: V8V91_16270.
  3-Oxodecanoyl-CoA <=> Octanoyl-CoA + Acetyl-CoA. Octanoyl-CoA + Acetyl-CoA <=> CoA + 3-Oxodecanoyl-CoA (R03778, EC 2.3.1.16). Catalysed by acetyl-CoA acyltransferase: V8V91_16270.
  3-Oxooctanoyl-CoA <=> Hexanoyl-CoA + Acetyl-CoA. Hexanoyl-CoA + Acetyl-CoA <=> CoA + 3-Oxooctanoyl-CoA (R04747, EC 2.3.1.16). Catalysed by acetyl-CoA acyltransferase: V8V91_16270.
  3-Oxohexanoyl-CoA <=> Butanoyl-CoA + Acetyl-CoA. Acetyl-CoA + Butanoyl-CoA <=> CoA + 3-Oxohexanoyl-CoA (R01177, EC 2.3.1.16). Catalysed by acetyl-CoA acyltransferase: V8V91_16270.
  Acetoacetyl-CoA <=> Acetyl-CoA. 2 Acetyl-CoA <=> CoA + Acetoacetyl-CoA (R00238, EC 2.3.1.16). Catalysed by acetyl-CoA acyltransferase: V8V91_16270.
  Acetyl-CoA => Malonyl-CoA. ATP + Acetyl-CoA + HCO3- <=> ADP + Orthophosphate + Malonyl-CoA (R00742, EC 6.4.1.2). Catalysed by acetyl-CoA carboxylase, biotin carboxylase subunit: accC (V8V91_00020), accC (V8V91_27395); acetyl-CoA carboxylase carboxyl transferase subunit beta: accD (V8V91_18245); acetyl-CoA carboxylase biotin carboxyl carrier protein: accB (V8V91_27400).
  Malonyl-CoA => Malonyl-[acyl-carrier protein]. Malonyl-CoA + Acyl-carrier protein <=> CoA + Malonyl-[acyl-carrier protein] (R01626, EC 2.3.1.39). Catalysed by [acyl-carrier-protein] S-malonyltransferase: fabD (V8V91_10970).
  Hexadecanoyl-[acp] => 3-Oxostearoyl-[acp]. Hexadecanoyl-[acp] + Malonyl-[acyl-carrier protein] <=> 3-Oxostearoyl-[acp] + Acyl-carrier protein + CO2 (R07762, EC 2.3.1.179). Catalysed by 3-oxoacyl-[acyl-carrier-protein] synthase II: fabF.
  3-Oxostearoyl-[acp] => (3R)-3-Hydroxyoctadecanoyl-[acyl-carrier protein]. 3-Oxostearoyl-[acp] + NADPH + H+ <=> (3R)-3-Hydroxyoctadecanoyl-[acyl-carrier protein] + NADP+ (R07763, EC 1.1.1.100). Catalysed by 3-oxoacyl-[acyl-carrier protein] reductase: fabG.
  Links Octadecanoyl-[acyl-carrier protein] and Oleoyl-[acyl-carrier protein]. Octadecanoyl-[acyl-carrier protein] + 2 Reduced ferredoxin + Oxygen + 2 H+ <=> Oleoyl-[acyl-carrier protein] + 2 Oxidized ferredoxin + 2 H2O (R03370, EC 1.14.19.2). Catalysed by acyl-[acyl-carrier protein] desaturase: V8V91_12250.

Modules complete in this genome
  Fatty acid biosynthesis, elongation (M00083)
